# Metabolic pathways - Nostoc edaphicum (part 3 of 7)
KEGG pathway ned01100
Organism: Nostoc edaphicum (Prokaryotes > Bacteria > Cyanobacteriota > Nostoc)
The steps and any description are KEGG's general ones. This genome's genes are matched to them by orthology.

Leucine biosynthesis, 2-oxoisovalerate => 2-oxoisocaproate (module M00432, complete in this genome)
(3) (2R,3S)-3-Isopropylmalate <=> 4-Methyl-2-oxopentanoate. (2R,3S)-3-Isopropylmalate + NAD+ <=> (2S)-2-Isopropyl-3-oxosuccinate + NADH + H+ (R04426, EC 1.1.1.85). Catalysed by 3-isopropylmalate dehydrogenase: leuB (HUN01_16505). Then: 4-Methyl-2-oxopentanoate + CO2 <=> (2S)-2-Isopropyl-3-oxosuccinate (R01652). Non-enzymatic.

Fatty acid biosynthesis, initiation (module M00082, complete in this genome)
(1) Acetyl-CoA <=> Malonyl-CoA. ATP + Acetyl-CoA + HCO3- <=> ADP + Orthophosphate + Malonyl-CoA (R00742, EC 6.4.1.2). Catalysed by acetyl-CoA carboxylase, biotin carboxylase subunit: accC (HUN01_17985); acetyl-CoA carboxylase carboxyl transferase subunit alpha: HUN01_28125; acetyl-CoA carboxylase carboxyl transferase subunit beta: HUN01_16490; acetyl-CoA carboxylase biotin carboxyl carrier protein: accB (HUN01_22685).
(2) Malonyl-CoA <=> Malonyl-[acyl-carrier protein]. Malonyl-CoA + Acyl-carrier protein <=> CoA + Malonyl-[acyl-carrier protein] (R01626, EC 2.3.1.39). Catalysed by [acyl-carrier-protein] S-malonyltransferase: fabD (HUN01_27555).
(3) From the substrate of step 1: Acetyl-CoA <=> Acetyl-[acyl-carrier protein]. Reaction R01624. No gene is listed for this step.
(4) Acetyl-[acyl-carrier protein] + Malonyl-[acyl-carrier protein] <=> Acetoacetyl-[acp]. Reaction R04355 (HUN01_13875, fabF), as in step 1 of module M00083.
- Alternative to steps 3-4: Acetyl-CoA + Malonyl-[acyl-carrier protein] <=> Acetoacetyl-[acp]. Acetyl-CoA + Malonyl-[acyl-carrier protein] <=> Acetoacetyl-[acp] + CoA + CO2 (R10707, EC 2.3.1.180). Catalysed by 3-oxoacyl-[acyl-carrier-protein] synthase III: HUN01_27550.

Pyruvate oxidation, pyruvate => acetyl-CoA (module M00307, complete in this genome)
(1) Pyruvate + Thiamin diphosphate => 2-(alpha-Hydroxyethyl)thiamine diphosphate. Pyruvate + Thiamin diphosphate <=> 2-(alpha-Hydroxyethyl)thiamine diphosphate + CO2 (R00014, EC 1.2.4.1, 2.2.1.6). Catalysed by pyruvate dehydrogenase E1 component subunit alpha: pdhA (HUN01_15970); pyruvate dehydrogenase E1 component subunit beta: HUN01_14980; acetolactate synthase I/II/III large subunit: HUN01_07830, ilvB (HUN01_31975); acetolactate synthase I/III small subunit: ilvN (HUN01_29005).
(2) 2-(alpha-Hydroxyethyl)thiamine diphosphate + Enzyme N6-(lipoyl)lysine <=> [Dihydrolipoyllysine-residue acetyltransferase] S-acetyldihydrolipoyllysine + Thiamin diphosphate (R03270, EC 1.2.4.1). Catalysed by pyruvate dehydrogenase E1 component subunit alpha: pdhA; pyruvate dehydrogenase E1 component subunit beta: HUN01_14980.
(3) [Dihydrolipoyllysine-residue acetyltransferase] S-acetyldihydrolipoyllysine => Acetyl-CoA + Enzyme N6-(dihydrolipoyl)lysine. Acetyl-CoA + Enzyme N6-(dihydrolipoyl)lysine <=> CoA + [Dihydrolipoyllysine-residue acetyltransferase] S-acetyldihydrolipoyllysine (R02569, EC 2.3.1.12). Catalysed by pyruvate dehydrogenase E2 component (dihydrolipoyllysine-residue acetyltransferase): HUN01_20265.
- Alternative to steps 1-3: Pyruvate <=> Acetyl-CoA. Pyruvate + CoA + NAD+ <=> Acetyl-CoA + CO2 + NADH + H+ (R00209, EC 1.2.1.104). Catalysed by pyruvate dehydrogenase E1 component subunit alpha: pdhA; pyruvate dehydrogenase E1 component subunit beta: HUN01_14980; dihydrolipoyl dehydrogenase: lpdA; pyruvate dehydrogenase E2 component (dihydrolipoyllysine-residue acetyltransferase): HUN01_20265. Alternatively: 2 Reduced ferredoxin + Acetyl-CoA + CO2 + 2 H+ <=> 2 Oxidized ferredoxin + Pyruvate + CoA (R01196, EC 1.2.7.1). Catalysed by pyruvate-ferredoxin/flavodoxin oxidoreductase: nifJ (HUN01_04715). Alternatively: Pyruvate + CoA + Oxidized flavodoxin <=> Acetyl-CoA + CO2 + Reduced flavodoxin (R10866, EC 1.2.8.1). Catalysed by pyruvate-ferredoxin/flavodoxin oxidoreductase: nifJ.
(4) Enzyme N6-(dihydrolipoyl)lysine <=> Enzyme N6-(lipoyl)lysine. Enzyme N6-(dihydrolipoyl)lysine + NAD+ <=> Enzyme N6-(lipoyl)lysine + NADH + H+ (R07618, EC 1.8.1.4). Catalysed by dihydrolipoyl dehydrogenase: lpdA.

dTDP-L-Rha biosynthesis, Glc-1P => dTDP-L-Rha (module M00793, complete in this genome)
(1) D-Glucose 1-phosphate <=> dTDP-glucose. dTTP + D-Glucose 1-phosphate <=> Diphosphate + dTDP-glucose (R02328, EC 2.7.7.24). Catalysed by glucose-1-phosphate thymidylyltransferase: HUN01_24860.
(2) dTDP-glucose <=> dTDP-4-oxo-6-deoxy-D-glucose. dTDP-glucose <=> dTDP-4-oxo-6-deoxy-D-glucose + H2O (R06513, EC 4.2.1.46). Catalysed by dTDP-glucose 4,6-dehydratase: rfbB (HUN01_05345).
(3) dTDP-4-oxo-6-deoxy-D-glucose <=> dTDP-4-dehydro-beta-L-rhamnose (R06514, EC 5.1.3.13). Catalysed by dTDP-4-dehydrorhamnose 3,5-epimerase: rfbC (HUN01_10090), rfbC (HUN01_19375), rfbC (HUN01_24855).
(4) dTDP-4-dehydro-beta-L-rhamnose <=> dTDP-L-rhamnose. dTDP-L-rhamnose + NADP+ <=> dTDP-4-dehydro-beta-L-rhamnose + NADPH + H+ (R02777, EC 1.1.1.133). Catalysed by dTDP-4-dehydrorhamnose reductase: HUN01_22115, rfbD (HUN01_24850).

Lipoic acid biosynthesis, plants and bacteria, octanoyl-ACP => dihydrolipoyl-E2/H (module M00881, complete in this genome)
(1) Octanoyl-[acp] <=> [Lipoyl-carrier protein E2]-N6-octanoyl-L-lysine. Octanoyl-[acp] + Lipoyl-carrier protein E2 <=> [Lipoyl-carrier protein E2]-N6-octanoyl-L-lysine + Acyl-carrier protein (R12427, EC 2.3.1.181). Catalysed by lipoyl(octanoyl) transferase: lipB (HUN01_29745).
(2) [Lipoyl-carrier protein E2]-N6-octanoyl-L-lysine <=> Enzyme N6-(dihydrolipoyl)lysine. [Lipoyl-carrier protein E2]-N6-octanoyl-L-lysine + [Fe-S] cluster scaffold protein carrying a [4Fe-4S]2+ cluster + 2 S-Adenosyl-L-methionine + 2 Reduced [2Fe-2S] ferredoxin + 8 H+ <=> Enzyme N6-(dihydrolipoyl)lysine + [Fe-S] cluster scaffold protein + 2 Hydrogen sulfide + 4 Fe2+ + 2 L-Methionine + 2 5'-Deoxyadenosine + 2 Oxidized [2Fe-2S] ferredoxin (R12423, EC 2.8.1.8). Catalysed by lipoyl synthase: lipA (HUN01_15090), lipA (HUN01_16695).
(3) From the substrate of step 1: Octanoyl-[acp] <=> [Glycine cleavage system H]-N6-octanoyl-L-lysine. Octanoyl-[acp] + Glycine cleavage system H <=> [Glycine cleavage system H]-N6-octanoyl-L-lysine + Acyl-carrier protein (R12428, EC 2.3.1.181). Catalysed by lipoyl(octanoyl) transferase: lipB.
(4) [Glycine cleavage system H]-N6-octanoyl-L-lysine <=> Dihydrolipoylprotein. [Glycine cleavage system H]-N6-octanoyl-L-lysine + [Fe-S] cluster scaffold protein carrying a [4Fe-4S]2+ cluster + 2 S-Adenosyl-L-methionine + 2 Reduced [2Fe-2S] ferredoxin + 8 H+ <=> Dihydrolipoylprotein + [Fe-S] cluster scaffold protein + 2 Hydrogen sulfide + 4 Fe2+ + 2 L-Methionine + 2 5'-Deoxyadenosine + 2 Oxidized [2Fe-2S] ferredoxin (R12424, EC 2.8.1.8). Catalysed by lipoyl synthase: lipA.

Zeaxanthin biosynthesis, lycopene => beta-carotene => zeaxanthin (module M01045, complete in this genome)
(1) Lycopene <=> gamma-Carotene (R05341, EC 5.5.1.19). Catalysed by lycopene cyclase CruA: HUN01_13455; lycopene cyclase CruP: HUN01_12475.
(2) gamma-Carotene <=> beta-Carotene (R03824, EC 5.5.1.19). Catalysed by lycopene cyclase CruA: HUN01_13455; lycopene cyclase CruP: HUN01_12475.
(3) beta-Carotene => beta-Cryptoxanthin. beta-Carotene + 2 Reduced ferredoxin + H+ + Oxygen <=> beta-Cryptoxanthin + 2 Oxidized ferredoxin + H2O (R07558, EC 1.14.13.-). Catalysed by beta-carotene hydroxylase: HUN01_05530, HUN01_15300.
(4) beta-Cryptoxanthin => Zeaxanthin. beta-Cryptoxanthin + 2 Reduced ferredoxin + H+ + Oxygen <=> Zeaxanthin + 2 Oxidized ferredoxin + H2O (R07559, EC 1.14.13.-). Catalysed by beta-carotene hydroxylase: HUN01_05530, HUN01_15300.

C10-C20 isoprenoid biosynthesis, bacteria (module M00364, complete in this genome)
(1) Dimethylallyl diphosphate + Isopentenyl diphosphate <=> Geranyl diphosphate. Dimethylallyl diphosphate + Isopentenyl diphosphate <=> Diphosphate + Geranyl diphosphate (R01658, EC 2.5.1.1). Catalysed by geranylgeranyl diphosphate synthase, type II: HUN01_15430.
(2) Geranyl diphosphate + Isopentenyl diphosphate <=> trans,trans-Farnesyl diphosphate. Geranyl diphosphate + Isopentenyl diphosphate <=> Diphosphate + trans,trans-Farnesyl diphosphate (R02003, EC 2.5.1.10). Catalysed by geranylgeranyl diphosphate synthase, type II: HUN01_15430.
(3) trans,trans-Farnesyl diphosphate + Isopentenyl diphosphate <=> Geranylgeranyl diphosphate. trans,trans-Farnesyl diphosphate + Isopentenyl diphosphate <=> Diphosphate + Geranylgeranyl diphosphate (R02061, EC 2.5.1.29). Catalysed by geranylgeranyl diphosphate synthase, type II: HUN01_15430.

Proline biosynthesis, glutamate => proline (module M00015, complete in this genome)
(1) L-Glutamate <=> L-Glutamyl 5-phosphate. ATP + L-Glutamate <=> ADP + L-Glutamyl 5-phosphate (R00239, EC 2.7.2.11). Catalysed by glutamate 5-kinase: proB (HUN01_04995).
(2) L-Glutamyl 5-phosphate <=> L-Glutamate 5-semialdehyde. L-Glutamate 5-semialdehyde + Orthophosphate + NADP+ <=> L-Glutamyl 5-phosphate + NADPH + H+ (R03313, EC 1.2.1.41). Catalysed by glutamate-5-semialdehyde dehydrogenase: HUN01_09445, HUN01_21610.
(3) L-Glutamate 5-semialdehyde <=> (S)-1-Pyrroline-5-carboxylate. L-Glutamate 5-semialdehyde <=> (S)-1-Pyrroline-5-carboxylate + H2O (R03314). Non-enzymatic.
(4) (S)-1-Pyrroline-5-carboxylate <=> L-Proline. L-Proline + NADP+ <=> (S)-1-Pyrroline-5-carboxylate + NADPH + H+ (R01251, EC 1.5.1.2). Catalysed by pyrroline-5-carboxylate reductase: proC (HUN01_28065), proC (HUN01_34350).

Acylglycerol degradation (module M00098, complete in this genome)
(1) Triacylglycerol <=> 1,2-Diacyl-sn-glycerol. Triacylglycerol + H2O <=> 1,2-Diacyl-sn-glycerol + Fatty acid (R02250, EC 3.1.1.3). Catalysed by triacylglycerol lipase: HUN01_21775.
(2) 1,2-Diacyl-sn-glycerol <=> 1-Acylglycerol. 1,2-Diacyl-sn-glycerol + H2O <=> 1-Acylglycerol + Fatty acid (R02687, EC 3.1.1.3). Catalysed by triacylglycerol lipase: HUN01_21775.
(3) 1-Acylglycerol <=> Glycerol. 1-Acylglycerol + H2O <=> Glycerol + Fatty acid (R01351, EC 3.1.1.23). Catalysed by acylglycerol lipase: HUN01_26030.

Phosphatidylcholine (PC) biosynthesis, PE => PC (module M00091, complete in this genome)
(1) Phosphatidylethanolamine <=> Phosphatidyl-N-methylethanolamine. S-Adenosyl-L-methionine + Phosphatidylethanolamine <=> S-Adenosyl-L-homocysteine + Phosphatidyl-N-methylethanolamine (R02056, EC 2.1.1.17). Catalysed by phosphatidylethanolamine/phosphatidyl-N-methylethanolamine N-methyltransferase: HUN01_23075.
(2) Phosphatidyl-N-methylethanolamine <=> Phosphatidyl-N-dimethylethanolamine. S-Adenosyl-L-methionine + Phosphatidyl-N-methylethanolamine <=> S-Adenosyl-L-homocysteine + Phosphatidyl-N-dimethylethanolamine (R03424, EC 2.1.1.71). Catalysed by phosphatidylethanolamine/phosphatidyl-N-methylethanolamine N-methyltransferase: HUN01_23075.
(3) Phosphatidyl-N-dimethylethanolamine <=> Phosphatidylcholine. S-Adenosyl-L-methionine + Phosphatidyl-N-dimethylethanolamine <=> S-Adenosyl-L-homocysteine + Phosphatidylcholine (R01320, EC 2.1.1.71). Catalysed by phosphatidylethanolamine/phosphatidyl-N-methylethanolamine N-methyltransferase: HUN01_23075.

Sulfoquinovosyldiacylglycerol (SQDG) biosynthesis, glucose-1P => SQDG (module M01048, complete in this genome)
(1) D-Glucose 1-phosphate <=> UDP-glucose. UTP + D-Glucose 1-phosphate <=> Diphosphate + UDP-glucose (R00289, EC 2.7.7.9). Catalysed by UTP--glucose-1-phosphate uridylyltransferase: HUN01_24330; UTP---glucose-1-phosphate uridylyltransferase: HUN01_31355.
(2) UDP-glucose <=> UDP-6-sulfoquinovose. UDP-glucose + Sulfite <=> UDP-6-sulfoquinovose + H2O (R05775, EC 3.13.1.1). Catalysed by UDP-sulfoquinovose synthase: HUN01_12645.
(3) UDP-6-sulfoquinovose + 1,2-Diacyl-sn-glycerol <=> Sulfoquinovosyldiacylglycerol. UDP-6-sulfoquinovose + 1,2-Diacyl-sn-glycerol <=> Sulfoquinovosyldiacylglycerol + UDP (R06867). Catalysed by sulfoquinovosyltransferase: HUN01_12650.

GDP-Man biosynthesis, Fru-6P => GDP-Man (module M01000, complete in this genome)
(1) D-Fructose 6-phosphate <=> D-Mannose 6-phosphate. D-Mannose 6-phosphate <=> D-Fructose 6-phosphate (R00772, EC 5.3.1.8). Catalysed by mannose-6-phosphate isomerase: HUN01_14820, HUN01_25130.
(2) D-Mannose 6-phosphate <=> D-Mannose 1-phosphate (R01818, EC 5.4.2.8). Catalysed by mannose-1-phosphate guanylyltransferase / phosphomannomutase: HUN01_30895.
(3) D-Mannose 1-phosphate <=> GDP-mannose. GTP + D-Mannose 1-phosphate <=> Diphosphate + GDP-mannose (R00885, EC 2.7.7.13). Catalysed by mannose-1-phosphate guanylyltransferase: HUN01_31355; mannose-1-phosphate guanylyltransferase: HUN01_17280; mannose-1-phosphate guanylyltransferase / phosphomannomutase: HUN01_30895.

Cysteine biosynthesis, serine => cysteine (module M00021, complete in this genome)
(1) L-Serine <=> O-Acetyl-L-serine. L-Serine + Acetyl-CoA <=> O-Acetyl-L-serine + CoA (R00586, EC 2.3.1.30). Catalysed by serine O-acetyltransferase: cysE (HUN01_04085), cysE (HUN01_17915), cysE (HUN01_22780).
(2) O-Acetyl-L-serine + Hydrogen sulfide <=> L-Cysteine. O-Acetyl-L-serine + Hydrogen sulfide <=> L-Cysteine + Acetate (R00897, EC 2.5.1.47). Catalysed by cysteine synthase: cysK (HUN01_04075), cysK (HUN01_04915), HUN01_10830, cysK (HUN01_24820).

Assimilatory nitrate reduction, nitrate => ammonia (module M00531, complete in this genome)
(1) Nitrate <=> Nitrite. Nitrite + H2O + 2 Oxidized ferredoxin <=> Nitrate + 2 Reduced ferredoxin (R00791, EC 1.7.7.2). Catalysed by ferredoxin-nitrate reductase: HUN01_33630.
(2) Nitrite <=> Ammonia. Ammonia + 2 H2O + 6 Oxidized ferredoxin <=> Nitrite + 6 Reduced ferredoxin + 6 H+ (R00790, EC 1.7.7.1). Catalysed by ferredoxin-nitrite reductase: cobG (HUN01_28730), HUN01_33660.

Proline degradation, proline => glutamate (module M00970, complete in this genome)
(1) L-Proline <=> (S)-1-Pyrroline-5-carboxylate. L-Proline + Quinone <=> (S)-1-Pyrroline-5-carboxylate + Hydroquinone (R01253, EC 1.5.5.2). Catalysed by RHH-type transcriptional regulator, proline utilization regulon repressor / proline dehydrogenase / delta 1-pyrroline-5-carboxylate dehydrogenase: pruA (HUN01_13305).
(2) (S)-1-Pyrroline-5-carboxylate <=> L-Glutamate 5-semialdehyde. L-Glutamate 5-semialdehyde <=> (S)-1-Pyrroline-5-carboxylate + H2O (R03314). Non-enzymatic.
(3) L-Glutamate 5-semialdehyde <=> L-Glutamate. L-Glutamate 5-semialdehyde + NADP+ + H2O <=> L-Glutamate + NADPH + H+ (R13148, EC 1.2.1.88). Catalysed by RHH-type transcriptional regulator, proline utilization regulon repressor / proline dehydrogenase / delta 1-pyrroline-5-carboxylate dehydrogenase: pruA.

GDP-L-Fuc biosynthesis, GDP-Man => GDP-L-Fuc (module M01016, complete in this genome)
(1) GDP-mannose <=> GDP-4-dehydro-6-deoxy-D-mannose. GDP-mannose <=> GDP-4-dehydro-6-deoxy-D-mannose + H2O (R00888, EC 4.2.1.47). Catalysed by GDPmannose 4,6-dehydratase: HUN01_05060, gmd (HUN01_16075).
(2) GDP-4-dehydro-6-deoxy-D-mannose <=> GDP-L-fucose. GDP-L-fucose + NADP+ <=> GDP-4-dehydro-6-deoxy-D-mannose + NADPH + H+ (R05692, EC 1.1.1.271). Catalysed by GDP-L-fucose synthase: HUN01_16080.

UDP-GlcA/GalA biosynthesis, UDP-Glc => UDP-GlcA => UDP-GalA (module M00999, complete in this genome)
(1) UDP-glucose <=> UDP-glucuronate. UDP-glucose + H2O + 2 NAD+ <=> UDP-glucuronate + 2 NADH + 2 H+ (R00286, EC 1.1.1.22). Catalysed by UDPglucose 6-dehydrogenase: HUN01_17675.
(2) UDP-glucuronate <=> UDP-D-galacturonate (R01385, EC 5.1.3.6). Catalysed by UDP-glucuronate 4-epimerase: HUN01_29085.

Cobalamin biosynthesis, anaerobic, uroporphyrinogen III => sirohydrochlorin => cobyrinate a,c-diamide (module M00924, partly present)
(1) Uroporphyrinogen III <=> Precorrin 2. 2 S-Adenosyl-L-methionine + Uroporphyrinogen III <=> 2 S-Adenosyl-L-homocysteine + Precorrin 2 (R03194, EC 2.1.1.107). Catalysed by uroporphyrin-III C-methyltransferase: cobA (HUN01_05955); uroporphyrinogen III methyltransferase / synthase: cobA.
(2) Precorrin 2 <=> Sirohydrochlorin. Reaction R03947. No gene is listed for this step.
(3) Sirohydrochlorin <=> Cobalt-sirohydrochlorin. Sirohydrochlorin + Cobalt ion <=> Cobalt-sirohydrochlorin + 2 H+ (R05807, EC 4.99.1.3). Catalysed by sirohydrochlorin cobaltochelatase: HUN01_05950.
(4) Cobalt-sirohydrochlorin <=> Cobalt-factor III. Cobalt-sirohydrochlorin + S-Adenosyl-L-methionine <=> Cobalt-factor III + S-Adenosyl-L-homocysteine (R05808, EC 2.1.1.151). Catalysed by precorrin-2/cobalt-factor-2 C20-methyltransferase: HUN01_28720.
(5) Cobalt-factor III <=> Cobalt-precorrin 4. S-Adenosyl-L-methionine + Cobalt-factor III + Reduced acceptor <=> S-Adenosyl-L-homocysteine + Cobalt-precorrin 4 + Acceptor (R11580, EC 2.1.1.272). Catalysed by cobalt-precorrin 5A hydrolase / cobalt-factor III methyltransferase / precorrin-3B C17-methyltransferase: cobJ (HUN01_07445).
(6) Cobalt-precorrin 4 <=> Cobalt-precorrin 5A. Cobalt-precorrin 4 + S-Adenosyl-L-methionine <=> Cobalt-precorrin 5A + S-Adenosyl-L-homocysteine (R05810, EC 2.1.1.271). Catalysed by precorrin-4/cobalt-precorrin-4 C11-methyltransferase: cobM (HUN01_14450).
(7) Cobalt-precorrin 5A <=> Cobalt-precorrin 5B. Cobalt-precorrin 5A + H2O <=> Cobalt-precorrin 5B + Acetaldehyde (R07772, EC 3.7.1.12). Catalysed by cobalt-precorrin 5A hydrolase / cobalt-factor III methyltransferase / precorrin-3B C17-methyltransferase: cobJ.
(8) Cobalt-precorrin 5B <=> Cobalt-precorrin 6. Cobalt-precorrin 5B + S-Adenosyl-L-methionine <=> Cobalt-precorrin 6 + S-Adenosyl-L-homocysteine (R07773, EC 2.1.1.195). Catalysed by cobalt-precorrin-5B (C1)-methyltransferase: HUN01_30415.
(9) Cobalt-precorrin 6 <=> Cobalt-dihydro-precorrin 6. Cobalt-precorrin 6 + NADH + H+ <=> Cobalt-dihydro-precorrin 6 + NAD+ (R05812, EC 1.3.1.106). Catalysed by precorrin-6A/cobalt-precorrin-6A reductase: HUN01_05965.
(10) Cobalt-dihydro-precorrin 6 <=> Cobalt-precorrin 7. Cobalt-dihydro-precorrin 6 + S-Adenosyl-L-methionine <=> Cobalt-precorrin 7 + S-Adenosyl-L-homocysteine + CO2 (R07774, EC 2.1.1.196). Catalysed by precorrin-6B C5,15-methyltransferase / cobalt-precorrin-6B C5,C15-methyltransferase: cbiE (HUN01_28920); cobalt-precorrin-6B (C15)-methyltransferase: cbiT (HUN01_20750).
(11) Cobalt-precorrin 7 <=> Cobalt-precorrin 8. Cobalt-precorrin 7 + S-Adenosyl-L-methionine <=> Cobalt-precorrin 8 + S-Adenosyl-L-homocysteine (R07775, EC 2.1.1.289). Catalysed by precorrin-6B C5,15-methyltransferase / cobalt-precorrin-6B C5,C15-methyltransferase: cbiE.
(12) Cobalt-precorrin 8 <=> Cobyrinate (R05814, EC 5.4.99.60). Catalysed by precorrin-8X/cobalt-precorrin-8 methylmutase: HUN01_08650, HUN01_28725, HUN01_34565.
(13) Cobyrinate <=> Cob(II)yrinate a,c diamide. Cobyrinate + 2 L-Glutamine + 2 ATP + 2 H2O <=> Cob(II)yrinate a,c diamide + 2 L-Glutamate + 2 ADP + 2 Orthophosphate (R05815, EC 6.3.5.11). Catalysed by cobyrinic acid a,c-diamide synthase: HUN01_10295.

Citrate cycle (TCA cycle, Krebs cycle) (module M00009, partly present)
(1) Acetyl-CoA + Oxaloacetate <=> Citrate. Reaction R00351 (HUN01_26200), as in step 1 of module M00010.
(2) Citrate <=> Isocitrate. Reaction R01325 (acnB), as in step 2 of module M00010. Then: Reaction R01900 (acnB), as in step 2 of module M00010. Alternatively: Reaction R01324 (acnB), as in step 2 of module M00010.
(3) Isocitrate <=> 2-Oxoglutarate. Reaction R01899 (HUN01_16185), as in step 3 of module M00010. Then: Reaction R00268 (HUN01_16185), as in step 3 of module M00010. Alternatively: Reaction R00267 (HUN01_16185), as in step 3 of module M00010.
(4) 2-Oxoglutarate + Enzyme N6-(lipoyl)lysine => [Dihydrolipoyllysine-residue succinyltransferase] S-succinyldihydrolipoyllysine. Reaction R00621 then R03316 or R01700. No gene is listed for this step.
(5) [Dihydrolipoyllysine-residue succinyltransferase] S-succinyldihydrolipoyllysine => Succinyl-CoA + Enzyme N6-(dihydrolipoyl)lysine. Reaction R02570. No gene is listed for this step.
(6) Enzyme N6-(dihydrolipoyl)lysine <=> Enzyme N6-(lipoyl)lysine. Reaction R07618 (lpdA), as in step 4 of module M00307.
(7) Succinyl-CoA <=> Succinate. ATP + Succinate + CoA <=> ADP + Orthophosphate + Succinyl-CoA (R00405, EC 6.2.1.5). Catalysed by succinyl-CoA synthetase alpha subunit: HUN01_29430; succinyl-CoA synthetase beta subunit: HUN01_29435.
(8) Succinate <=> Fumarate. Quinone + Succinate <=> Hydroquinone + Fumarate (R02164, EC 1.3.5.1). Catalysed by succinate dehydrogenase flavoprotein subunit: HUN01_16220; succinate dehydrogenase iron-sulfur subunit: HUN01_18015; succinate dehydrogenase cytochrome b subunit: HUN01_26825.
(9) Fumarate <=> (S)-Malate. Reaction R01082. No gene is listed for this step.
(10) (S)-Malate <=> Oxaloacetate. (S)-Malate + NAD+ <=> Oxaloacetate + NADH + H+ (R00342, EC 1.1.1.37). Catalysed by malate dehydrogenase: mdh (HUN01_14545).

Tetrahydrofolate biosynthesis, GTP => THF (module M00126, partly present)
(1) GTP <=> Formamidopyrimidine nucleoside triphosphate. Reaction R00428 (folE), as in step 1 of module M00988.
(2) Formamidopyrimidine nucleoside triphosphate <=> 2,5-Diaminopyrimidine nucleoside triphosphate. Reaction R05046 (folE), as in step 2 of module M00988.
(3) 2,5-Diaminopyrimidine nucleoside triphosphate <=> 2,5-Diamino-6-(5'-triphosphoryl-3',4'-trihydroxy-2'-oxopentyl)-amino-4-oxopyrimidine. Reaction R05048 (folE), as in step 3 of module M00988.
(4) 2,5-Diamino-6-(5'-triphosphoryl-3',4'-trihydroxy-2'-oxopentyl)-amino-4-oxopyrimidine <=> 7,8-Dihydroneopterin 3'-triphosphate. Reaction R04639 (folE), as in step 4 of module M00988.
(5) 7,8-Dihydroneopterin 3'-triphosphate <=> Dihydroneopterin phosphate. Reaction R04638. No gene is listed for this step.
(6) Dihydroneopterin phosphate <=> 7,8-Dihydroneopterin. Reaction R04621. No gene is listed for this step.
- Alternative to steps 5-6: 7,8-Dihydroneopterin 3'-triphosphate <=> 7,8-Dihydroneopterin. 7,8-Dihydroneopterin 3'-triphosphate + 3 H2O <=> 7,8-Dihydroneopterin + 3 Orthophosphate (R04620, EC 3.1.3.1). Catalysed by alkaline phosphatase D: HUN01_09450, HUN01_22125, HUN01_23310.
(7) 7,8-Dihydroneopterin <=> 6-(Hydroxymethyl)-7,8-dihydropterin. 7,8-Dihydroneopterin <=> Glycolaldehyde + 6-(Hydroxymethyl)-7,8-dihydropterin (R03504, EC 4.1.2.25). Catalysed by 7,8-dihydroneopterin aldolase/epimerase/oxygenase: folB (HUN01_14320).
(8) 6-(Hydroxymethyl)-7,8-dihydropterin <=> 6-Hydroxymethyl-7,8-dihydropterin diphosphate. ATP + 6-(Hydroxymethyl)-7,8-dihydropterin <=> AMP + 6-Hydroxymethyl-7,8-dihydropterin diphosphate (R03503, EC 2.7.6.3). Catalysed by 2-amino-4-hydroxy-6-hydroxymethyldihydropteridine diphosphokinase: folK (HUN01_25560).
(9) From the product of step 7: 6-(Hydroxymethyl)-7,8-dihydropterin <=> Dihydropteroate. 6-(Hydroxymethyl)-7,8-dihydropterin + 4-Aminobenzoate <=> Dihydropteroate + H2O (R03066, EC 2.5.1.15). Catalysed by dihydropteroate synthase: folP (HUN01_26100).
(10) From the product of step 8: 6-Hydroxymethyl-7,8-dihydropterin diphosphate <=> Dihydropteroate. 6-Hydroxymethyl-7,8-dihydropterin diphosphate + 4-Aminobenzoate <=> Diphosphate + Dihydropteroate (R03067, EC 2.5.1.15). Catalysed by dihydropteroate synthase: folP.
(11) Dihydropteroate <=> Dihydrofolate. ATP + Dihydropteroate + L-Glutamate <=> ADP + Orthophosphate + Dihydrofolate (R02237, EC 6.3.2.12, 6.3.2.17). Catalysed by dihydrofolate synthase / folylpolyglutamate synthase: HUN01_27250.
(12) Dihydrofolate <=> Tetrahydrofolate. Reaction R00936 or R00939. No gene is listed for this step.

Photorespiration (module M00532, partly present)
(1) D-Ribulose 1,5-bisphosphate <=> 2-Phosphoglycolate + 3-Phospho-D-glycerate. D-Ribulose 1,5-bisphosphate + Oxygen <=> 3-Phospho-D-glycerate + 2-Phosphoglycolate (R03140, EC 4.1.1.39). Catalysed by ribulose-bisphosphate carboxylase large chain: HUN01_08690; ribulose-bisphosphate carboxylase small chain: HUN01_08700.
(2) 2-Phosphoglycolate <=> Glycolate. 2-Phosphoglycolate + H2O <=> Glycolate + Orthophosphate (R01334, EC 3.1.3.18). Catalysed by phosphoglycolate phosphatase: HUN01_04045, HUN01_15465.
(3) Glycolate + Oxygen <=> Glyoxylate + Hydrogen peroxide (R00475, EC 1.1.3.15). Catalysed by glycolate dehydrogenase FAD-linked subunit: glcD (HUN01_14275); glycolate dehydrogenase FAD-binding subunit: HUN01_13735; glycolate dehydrogenase iron-sulfur subunit: HUN01_13730.
(4) Hydrogen peroxide => Oxygen. 2 Hydrogen peroxide <=> Oxygen + 2 H2O (R00009, EC 1.11.1.6). Catalysed by catalase: HUN01_25655.
(5) From the product of step 3: Glyoxylate + L-Glutamate <=> 2-Oxoglutarate + Glycine. Glycine + 2-Oxoglutarate <=> Glyoxylate + L-Glutamate (R00372, EC 2.6.1.44, 2.6.1.-). Catalysed by alanine-glyoxylate transaminase / serine-glyoxylate transaminase / serine-pyruvate transaminase: HUN01_32075; 2-aminoadipate transaminase: HUN01_10650.
- Alternative to step 5: Glyoxylate <=> Glycine. L-Alanine + Glyoxylate <=> Pyruvate + Glycine (R00369, EC 2.6.1.44, 2.6.1.-). Catalysed by alanine-glyoxylate transaminase / serine-glyoxylate transaminase / serine-pyruvate transaminase: HUN01_32075; 2-aminoadipate transaminase: HUN01_10650.
(6) Glycine <=> L-Serine. 5,10-Methylenetetrahydrofolate + Glycine + H2O <=> Tetrahydrofolate + L-Serine (R00945, EC 2.1.2.1). Catalysed by glycine hydroxymethyltransferase: HUN01_17705.
(7) L-Serine + Glyoxylate <=> Hydroxypyruvate + Glycine (R00588, EC 2.6.1.45). Catalysed by alanine-glyoxylate transaminase / serine-glyoxylate transaminase / serine-pyruvate transaminase: HUN01_32075.
(8) Hydroxypyruvate <=> D-Glycerate. D-Glycerate + NAD+ <=> Hydroxypyruvate + NADH + H+ (R01388, EC 1.1.1.26). Catalysed by glyoxylate reductase: HUN01_24345.
(9) D-Glycerate <=> 3-Phospho-D-glycerate. ATP + D-Glycerate <=> ADP + 3-Phospho-D-glycerate (R01514, EC 2.7.1.31). Catalysed by D-glycerate 3-kinase: HUN01_29800.
(10) From the product of step 7: Glycine <=> Ammonia. Reaction R01221 (gcvP, lpdA, gcvT, gcvH), as in step 4 of module M00621.

Valine/isoleucine biosynthesis, pyruvate => valine / 2-oxobutanoate => isoleucine (module M00019, partly present)
(1) Pyruvate <=> (S)-2-Acetolactate. (S)-2-Acetolactate + CO2 <=> 2 Pyruvate (R00226, EC 2.2.1.6). Catalysed by acetolactate synthase I/II/III large subunit: HUN01_07830, ilvB; acetolactate synthase I/III small subunit: ilvN.
(2) (S)-2-Acetolactate <=> 3-Hydroxy-3-methyl-2-oxobutanoic acid (R05071, EC 1.1.1.86). Catalysed by ketol-acid reductoisomerase: ilvC (HUN01_13970).
(3) 3-Hydroxy-3-methyl-2-oxobutanoic acid => (R)-2,3-Dihydroxy-3-methylbutanoate. (R)-2,3-Dihydroxy-3-methylbutanoate + NADP+ <=> 3-Hydroxy-3-methyl-2-oxobutanoic acid + NADPH + H+ (R04440, EC 1.1.1.86). Catalysed by ketol-acid reductoisomerase: ilvC.
- Alternative to steps 2-3: (S)-2-Acetolactate => (R)-2,3-Dihydroxy-3-methylbutanoate. (R)-2,3-Dihydroxy-3-methylbutanoate + NADP+ <=> (S)-2-Acetolactate + NADPH + H+ (R04439, EC 1.1.1.86). Catalysed by ketol-acid reductoisomerase: ilvC.
(4) (R)-2,3-Dihydroxy-3-methylbutanoate <=> 3-Methyl-2-oxobutanoic acid. (R)-2,3-Dihydroxy-3-methylbutanoate <=> 3-Methyl-2-oxobutanoic acid + H2O (R04441, EC 4.2.1.9). Catalysed by dihydroxy-acid dehydratase: ilvD (HUN01_15365), ilvD (HUN01_32855).
(5) 3-Methyl-2-oxobutanoic acid <=> L-Valine. Reaction R01214. No gene is listed for this step.
(6) New starting compound: 2-Oxobutanoate <=> (S)-2-Aceto-2-hydroxybutanoate. Pyruvate + 2-Oxobutanoate <=> (S)-2-Aceto-2-hydroxybutanoate + CO2 (R08648, EC 2.2.1.6). Catalysed by acetolactate synthase I/II/III large subunit: HUN01_07830, ilvB; acetolactate synthase I/III small subunit: ilvN.
(7) (S)-2-Aceto-2-hydroxybutanoate <=> (R)-3-Hydroxy-3-methyl-2-oxopentanoate (R05069, EC 1.1.1.86). Catalysed by ketol-acid reductoisomerase: ilvC.
(8) (R)-3-Hydroxy-3-methyl-2-oxopentanoate => (R)-2,3-Dihydroxy-3-methylpentanoate. (R)-2,3-Dihydroxy-3-methylpentanoate + NADP+ <=> (R)-3-Hydroxy-3-methyl-2-oxopentanoate + NADPH + H+ (R05068, EC 1.1.1.86). Catalysed by ketol-acid reductoisomerase: ilvC.
(9) (R)-2,3-Dihydroxy-3-methylpentanoate <=> (S)-3-Methyl-2-oxopentanoic acid. (R)-2,3-Dihydroxy-3-methylpentanoate <=> (S)-3-Methyl-2-oxopentanoic acid + H2O (R05070, EC 4.2.1.9). Catalysed by dihydroxy-acid dehydratase: ilvD.
(10) (S)-3-Methyl-2-oxopentanoic acid <=> L-Isoleucine. Reaction R02199. No gene is listed for this step.

Histidine biosynthesis, PRPP => histidine (module M00026, partly present)
(1) 5-Phospho-alpha-D-ribose 1-diphosphate <=> 1-(5-Phospho-D-ribosyl)-ATP. 1-(5-Phospho-D-ribosyl)-ATP + Diphosphate <=> ATP + 5-Phospho-alpha-D-ribose 1-diphosphate (R01071, EC 2.4.2.17). Catalysed by ATP phosphoribosyltransferase: HUN01_18325; ATP phosphoribosyltransferase regulatory subunit: HUN01_34185.
(2) 1-(5-Phospho-D-ribosyl)-ATP <=> Phosphoribosyl-AMP. 1-(5-Phospho-D-ribosyl)-ATP + H2O <=> Phosphoribosyl-AMP + Diphosphate (R04035, EC 3.6.1.31). Catalysed by phosphoribosyl-AMP cyclohydrolase / phosphoribosyl-ATP pyrophosphohydrolase: HUN01_11875.
(3) Phosphoribosyl-AMP <=> 5-(5-Phospho-D-ribosylaminoformimino)-1-(5-phosphoribosyl)-imidazole-4-carboxamide. Phosphoribosyl-AMP + H2O <=> 5-(5-Phospho-D-ribosylaminoformimino)-1-(5-phosphoribosyl)-imidazole-4-carboxamide (R04037, EC 3.5.4.19). Catalysed by phosphoribosyl-AMP cyclohydrolase / phosphoribosyl-ATP pyrophosphohydrolase: HUN01_11875.
(4) 5-(5-Phospho-D-ribosylaminoformimino)-1-(5-phosphoribosyl)-imidazole-4-carboxamide <=> N-(5'-Phospho-D-1'-ribulosylformimino)-5-amino-1-(5''-phospho-D-ribosyl)-4-imidazolecarboxamide (R04640, EC 5.3.1.16). Catalysed by phosphoribosylformimino-5-aminoimidazole carboxamide ribotide isomerase: hisA (HUN01_23510).
(5) N-(5'-Phospho-D-1'-ribulosylformimino)-5-amino-1-(5''-phospho-D-ribosyl)-4-imidazolecarboxamide <=> D-erythro-1-(Imidazol-4-yl)glycerol 3-phosphate. N-(5'-Phospho-D-1'-ribulosylformimino)-5-amino-1-(5''-phospho-D-ribosyl)-4-imidazolecarboxamide + L-Glutamine <=> D-erythro-1-(Imidazol-4-yl)glycerol 3-phosphate + 1-(5'-Phosphoribosyl)-5-amino-4-imidazolecarboxamide + L-Glutamate (R04558, EC 4.3.2.10). Catalysed by imidazole glycerol-phosphate synthase subunit HisF: hisF (HUN01_25750); imidazole glycerol-phosphate synthase subunit HisH: hisH (HUN01_08190).
(6) D-erythro-1-(Imidazol-4-yl)glycerol 3-phosphate <=> 3-(Imidazol-4-yl)-2-oxopropyl phosphate. D-erythro-1-(Imidazol-4-yl)glycerol 3-phosphate <=> 3-(Imidazol-4-yl)-2-oxopropyl phosphate + H2O (R03457, EC 4.2.1.19). Catalysed by imidazoleglycerol-phosphate dehydratase: hisB (HUN01_27130).
(7) 3-(Imidazol-4-yl)-2-oxopropyl phosphate <=> L-Histidinol phosphate. L-Histidinol phosphate + 2-Oxoglutarate <=> 3-(Imidazol-4-yl)-2-oxopropyl phosphate + L-Glutamate (R03243, EC 2.6.1.9). Catalysed by histidinol-phosphate aminotransferase: hisC (HUN01_04055), HUN01_18475.
(8) L-Histidinol phosphate <=> L-Histidinol. Reaction R03013. No gene is listed for this step.
(9) L-Histidinol <=> L-Histidinal. L-Histidinol + NAD+ <=> L-Histidinal + NADH + H+ (R03012, EC 1.1.1.23). Catalysed by histidinol dehydrogenase: hisD (HUN01_27395).
(10) L-Histidinal <=> L-Histidine. L-Histidinal + H2O + NAD+ <=> L-Histidine + NADH + H+ (R01163, EC 1.1.1.23). Catalysed by histidinol dehydrogenase: hisD.

Cobalamin biosynthesis, aerobic, uroporphyrinogen III => precorrin 2 => cobyrinate a,c-diamide (module M00925, partly present)
(1) Uroporphyrinogen III <=> Precorrin 2. Reaction R03194 (cobA), as in step 1 of module M00924.
(2) Precorrin 2 <=> Precorrin 3A. S-Adenosyl-L-methionine + Precorrin 2 <=> S-Adenosyl-L-homocysteine + Precorrin 3A + H+ (R03948, EC 2.1.1.130). Catalysed by precorrin-2/cobalt-factor-2 C20-methyltransferase: HUN01_28720.
(3) Precorrin 3A <=> Precorrin 3B. Reaction R05217. No gene is listed for this step.
(4) Precorrin 3B <=> Precorrin 4. S-Adenosyl-L-methionine + Precorrin 3B <=> S-Adenosyl-L-homocysteine + Precorrin 4 (R05180, EC 2.1.1.131). Catalysed by cobalt-precorrin 5A hydrolase / cobalt-factor III methyltransferase / precorrin-3B C17-methyltransferase: cobJ.
(5) Precorrin 4 <=> Precorrin 5. S-Adenosyl-L-methionine + Precorrin 4 <=> S-Adenosyl-L-homocysteine + Precorrin 5 (R05181, EC 2.1.1.133). Catalysed by precorrin-4/cobalt-precorrin-4 C11-methyltransferase: cobM.
(6) Precorrin 5 <=> Precorrin 6X. Reaction R05219. No gene is listed for this step.
(7) Precorrin 6X <=> Precorrin 6Y. Precorrin 6Y + NADP+ <=> Precorrin 6X + NADPH + H+ (R05150, EC 1.3.1.54). Catalysed by precorrin-6A/cobalt-precorrin-6A reductase: HUN01_05965.
(8) Precorrin 6Y <=> Precorrin 8X. 2 S-Adenosyl-L-methionine + Precorrin 6Y <=> 2 S-Adenosyl-L-homocysteine + Precorrin 8X + CO2 (R05149, EC 2.1.1.132). Catalysed by precorrin-6B C5,15-methyltransferase / cobalt-precorrin-6B C5,C15-methyltransferase: cbiE.
(9) Precorrin 8X <=> Hydrogenobyrinate (R05177, EC 5.4.99.61). Catalysed by precorrin-8X/cobalt-precorrin-8 methylmutase: HUN01_08650, HUN01_28725, HUN01_34565.
